faecalibacterium_taiwanense (brovolia/bacmodel): glycogen degradation I
Organism: Faecalibacterium taiwanense
58 reactions and 9 genes.

reaction | equation | compartment | EC | gene rule | PMID
rxn00575_c0: sucrose glucohydrolase | H2O + Sucrose -> D-Glucose + D-Fructose | cytosol | 3.2.1.20 | scaffold2_size492260_214 | -
rxn00216_c0: ATP:D-glucose 6-phosphotransferase | D-Glucose + ATP -> H+ + ADP + D-glucose-6-phosphate | cytosol | 2.7.1.1, 2.7.1.2 | scaffold4_size319973_18 | -
rxn00704_c0: alpha-D-Glucose 1-phosphate 1,6-phosphomutase | Glucose-1-phosphate <-> D-glucose-6-phosphate | cytosol | 5.4.2.2 | scaffold2_size492260_259 | -
rxn00518_c0: ITP:D-glucose 6-phosphotransferase | D-Glucose + ITP -> H+ + D-glucose-6-phosphate + IDP | cytosol | 2.7.1.1, 2.7.1.2 | scaffold4_size319973_18 | -
rxn00841_c0: dATP:D-glucose 6-phosphotransferase | D-Glucose + dATP -> H+ + D-glucose-6-phosphate + dADP | cytosol | 2.7.1.1, 2.7.1.2 | scaffold4_size319973_18 | -
rxn08126_c0: Amylomaltase (maltotriose) | Maltose + Amylotriose <-> D-Glucose + Maltotetraose | cytosol | 2.4.1.25 | scaffold10_size101087_11 or scaffold10_size101087_34 or scaffold3_size318724_13 | -
rxn08127_c0: Amylomaltase (maltotetraose) | Maltose + Maltotetraose <-> D-Glucose + Maltopentaose | cytosol | 2.4.1.25 | scaffold10_size101087_11 or scaffold10_size101087_34 or scaffold3_size318724_13 | -
rxn08128_c0: Amylomaltase (maltopentaose) | Maltose + Maltopentaose <-> D-Glucose + Maltohexaose | cytosol | 2.4.1.25 | scaffold10_size101087_11 or scaffold10_size101087_34 or scaffold3_size318724_13 | -
rxn08129_c0: Amylomaltase (maltohexaose) | Maltose + Maltohexaose <-> D-Glucose + Maltoheptaose | cytosol | 2.4.1.25 | scaffold10_size101087_11 or scaffold10_size101087_34 or scaffold3_size318724_13 | -
rxn00547_c0: ATP:D-fructose 6-phosphotransferase | ATP + D-Fructose -> H+ + ADP + D-fructose-6-phosphate | cytosol | 2.7.1.1, 2.7.1.2 | scaffold4_size319973_18 | -
rxn00635_c0: ITP:D-fructose 6-phosphotransferase | ITP + D-Fructose -> H+ + IDP + D-fructose-6-phosphate | cytosol | 2.7.1.1, 2.7.1.2 | scaffold4_size319973_18 | -
rxn00842_c0: dATP:D-fructose 6-phosphotransferase | D-Fructose + dATP -> H+ + D-fructose-6-phosphate + dADP | cytosol | 2.7.1.1, 2.7.1.2 | scaffold4_size319973_18 | -
rxn15081_c0: ATP:D-fructose 6-phosphotransferase | ATP + D-Fructose -> H+ + ADP + 6-O-phosphonato-beta-D-fructofuranose | cytosol | 2.7.1.1, 2.7.1.2 | scaffold4_size319973_18 | -
rxn15084_c0: ITP:D-fructose 6-phosphotransferase | ITP + D-Fructose -> H+ + IDP + 6-O-phosphonato-beta-D-fructofuranose | cytosol | 2.7.1.1, 2.7.1.2 | scaffold4_size319973_18 | -
rxn15150_c0: dATP:D-fructose 6-phosphotransferase | D-Fructose + dATP -> H+ + dADP + 6-O-phosphonato-beta-D-fructofuranose | cytosol | 2.7.1.1, 2.7.1.2 | scaffold4_size319973_18 | -
rxn00778_c0: D-Ribose 1,5-phosphomutase | Ribose 1-phosphate <-> ribose-5-phosphate | cytosol | 5.4.2.7 | scaffold2_size492260_242 or scaffold2_size492260_259 | -
rxn00975_c0: ATP:D-mannose 6-phosphotransferase | ATP + D-Mannose -> H+ + ADP + D-mannose-6-phosphate | cytosol | 2.7.1.1, 2.7.1.2 | scaffold4_size319973_18 | -
rxn00976_c0: ITP:D-mannose 6-phosphotransferase | ITP + D-Mannose -> H+ + IDP + D-mannose-6-phosphate | cytosol | 2.7.1.1, 2.7.1.2 | scaffold4_size319973_18 | -
rxn00978_c0: dATP:D-mannose 6-phosphotransferase | dATP + D-Mannose -> H+ + dADP + D-mannose-6-phosphate | cytosol | 2.7.1.1, 2.7.1.2 | scaffold4_size319973_18 | -
rxn01439_c0: ATP:D-glucosamine 6-phosphotransferase | ATP + GLUM -> H+ + ADP + D-Glucosamine phosphate | cytosol | 2.7.1.1, 2.7.1.2 | scaffold4_size319973_18 | -
rxn01442_c0: ITP:D-glucosamine 6-phosphotransferase | ITP + GLUM -> H+ + IDP + D-Glucosamine phosphate | cytosol | 2.7.1.1, 2.7.1.2 | scaffold4_size319973_18 | -
rxn01443_c0: dATP:D-glucosamine 6-phosphotransferase | dATP + GLUM -> H+ + D-Glucosamine phosphate + dADP | cytosol | 2.7.1.1, 2.7.1.2 | scaffold4_size319973_18 | -
rxn02042_c0: ATP:D-hexose 6-phosphotransferase | ATP + D-Hexose -> ADP + D-Hexose 6-phosphate | cytosol | 2.7.1.1, 2.7.1.2 | scaffold4_size319973_18 | -
rxn02043_c0: ITP:D-hexose 6-phosphotransferase | ITP + D-Hexose -> IDP + D-Hexose 6-phosphate | cytosol | 2.7.1.1, 2.7.1.2 | scaffold4_size319973_18 | -
rxn02044_c0: dATP:D-hexose 6-phosphotransferase | dATP + D-Hexose -> dADP + D-Hexose 6-phosphate | cytosol | 2.7.1.1, 2.7.1.2 | scaffold4_size319973_18 | -
rxn02057_c0: ATP:D-hexose 6-phosphotransferase | ATP + Sorbitol -> H+ + ADP + Sorbitol 6-phosphate | cytosol | 2.7.1.1, 2.7.1.2 | scaffold4_size319973_18 | -
rxn02059_c0: ITP:D-hexose 6-phosphotransferase | ITP + Sorbitol -> H+ + IDP + Sorbitol 6-phosphate | cytosol | 2.7.1.1, 2.7.1.2 | scaffold4_size319973_18 | -
rxn02060_c0: dATP:D-hexose 6-phosphotransferase | dATP + Sorbitol -> H+ + dADP + Sorbitol 6-phosphate | cytosol | 2.7.1.1, 2.7.1.2 | scaffold4_size319973_18 | -
rxn02379_c0: alpha-D-Hexose 1-phosphate 1,6-phosphomutase | alpha-D-Hexose 1-phosphate <-> alpha-D-Hexose 6-phosphate | cytosol | 5.4.2.2 | scaffold2_size492260_259 | -
rxn05746_c0: Maltodextrin glucosidase (maltotriose) | H2O + Amylotriose -> Maltose + D-Glucose | cytosol | 3.2.1.20 | scaffold2_size492260_214 | -
rxn00022_c0: maltose glucohydrolase | H2O + Maltose -> 2 D-Glucose | cytosol | 3.2.1.20 | scaffold2_size492260_214 | -
rxn06096_c0: 1,4-alpha-D-Glucan:orthophosphate alpha-D-glucosyltransferase | Phosphate + Starch -> Glucose-1-phosphate + Amylose | cytosol | 2.4.1.1 | scaffold10_size101087_6 or scaffold2_size492260_215 | -
rxn10363_c0: glycogen phosphorylase | Phosphate + branching glycogen <-> Glucose-1-phosphate + glycogen(n-1)branch | cytosol | 2.4.1.1 | scaffold10_size101087_6 or scaffold2_size492260_215 | -
rxn12204_c0: alpha-D-glucose 1,6-phosphomutase | Glucose-1-phosphate <-> beta-D-Glucose 6-phosphate | cytosol | 5.4.2.2 | scaffold2_size492260_259 | -
rxn09989_c0: Maltodextrin glucosidase (dextrin) | 5 H2O + Dextrin -> 6 D-Glucose | cytosol | 3.2.1.20 | scaffold2_size492260_214 | -
rxn15010_c0: maltose glucohydrolase | H2O + alpha-Maltose -> 2 ALPHA-D-GLUCOSE | cytosol | 3.2.1.20 | scaffold2_size492260_214 | -
rxn15058_c0: ITP:D-glucose 6-phosphotransferase | ITP + ALPHA-D-GLUCOSE -> H+ + IDP + 6-O-phosphonato-alpha-D-glucopyranose | cytosol | 2.7.1.1, 2.7.1.2 | scaffold4_size319973_18 | -
rxn15148_c0: dATP:D-glucose 6-phosphotransferase | dATP + ALPHA-D-GLUCOSE -> H+ + dADP + 6-O-phosphonato-alpha-D-glucopyranose | cytosol | 2.7.1.1, 2.7.1.2 | scaffold4_size319973_18 | -
rxn15249_c0: ATP:alpha-D-glucose 6-phosphotransferase | ATP + ALPHA-D-GLUCOSE -> H+ + ADP + 6-O-phosphonato-alpha-D-glucopyranose | cytosol | 2.7.1.1, 2.7.1.2 | scaffold4_size319973_18 | -
rxn15011_c0: maltose glucohydrolase | H2O + beta-Maltose -> 2 ALPHA-D-GLUCOSE | cytosol | 3.2.1.20 | scaffold2_size492260_214 | -
rxn15067_c0: sucrose glucohydrolase | H2O + Sucrose -> beta-D-Glucose + D-Fructose | cytosol | 3.2.1.20 | scaffold2_size492260_214 | -
rxn01169_c0: ATP:beta-D-glucose 6-phosphotransferase | beta-D-Glucose + ATP -> H+ + ADP + beta-D-Glucose 6-phosphate | cytosol | 2.7.1.1, 2.7.1.2 | scaffold4_size319973_18 | -
rxn15059_c0: ITP:D-glucose 6-phosphotransferase | beta-D-Glucose + ITP -> H+ + IDP + beta-D-Glucose 6-phosphate | cytosol | 2.7.1.1, 2.7.1.2 | scaffold4_size319973_18 | -
rxn15149_c0: dATP:D-glucose 6-phosphotransferase | beta-D-Glucose + dATP -> H+ + dADP + beta-D-Glucose 6-phosphate | cytosol | 2.7.1.1, 2.7.1.2 | scaffold4_size319973_18 | -
rxn15068_c0: sucrose glucohydrolase | H2O + Sucrose -> D-Fructose + ALPHA-D-GLUCOSE | cytosol | 3.2.1.20 | scaffold2_size492260_214 | -
rxn15115_c0: D-Ribose 1,5-phosphomutase | Ribose 1-phosphate <-> alpha-D-Ribose 5-phosphate | cytosol | 5.4.2.7 | scaffold2_size492260_242 or scaffold2_size492260_259 | -
rxn15173_c0: ATP:D-mannose 6-phosphotransferase | ATP + ALPHA-D-MANNOSE -> H+ + ADP + D-mannose-6-phosphate | cytosol | 2.7.1.1, 2.7.1.2 | scaffold4_size319973_18 | -
rxn15174_c0: ATP:D-mannose 6-phosphotransferase | ATP + beta-D-Mannose -> H+ + ADP + D-mannose-6-phosphate | cytosol | 2.7.1.1, 2.7.1.2 | scaffold4_size319973_18 | -
rxn15175_c0: ITP:D-mannose 6-phosphotransferase | ITP + ALPHA-D-MANNOSE -> H+ + IDP + D-mannose-6-phosphate | cytosol | 2.7.1.1, 2.7.1.2 | scaffold4_size319973_18 | -
rxn15176_c0: ITP:D-mannose 6-phosphotransferase | ITP + beta-D-Mannose -> H+ + IDP + D-mannose-6-phosphate | cytosol | 2.7.1.1, 2.7.1.2 | scaffold4_size319973_18 | -
rxn15180_c0: dATP:D-mannose 6-phosphotransferase | dATP + ALPHA-D-MANNOSE -> H+ + dADP + D-mannose-6-phosphate | cytosol | 2.7.1.1, 2.7.1.2 | scaffold4_size319973_18 | -
rxn15181_c0: dATP:D-mannose 6-phosphotransferase | dATP + beta-D-Mannose -> H+ + dADP + D-mannose-6-phosphate | cytosol | 2.7.1.1, 2.7.1.2 | scaffold4_size319973_18 | -
rxn15284_c0: ATP:D-glucosamine 6-phosphotransferase | ATP + beta-D-Glucosamine -> H+ + ADP + D-Glucosamine phosphate | cytosol | 2.7.1.1, 2.7.1.2 | scaffold4_size319973_18 | -
rxn15287_c0: ITP:D-glucosamine 6-phosphotransferase | ITP + beta-D-Glucosamine -> H+ + IDP + D-Glucosamine phosphate | cytosol | 2.7.1.1, 2.7.1.2 | scaffold4_size319973_18 | -
rxn15288_c0: dATP:D-glucosamine 6-phosphotransferase | dATP + beta-D-Glucosamine -> H+ + D-Glucosamine phosphate + dADP | cytosol | 2.7.1.1, 2.7.1.2 | scaffold4_size319973_18 | -
rxn15435_c0: ATP:D-fructose 6-phosphotransferase | ATP + FRUCTOSE -> H+ + ADP + 6-O-phosphonato-beta-D-fructofuranose | cytosol | 2.7.1.1, 2.7.1.2 | scaffold4_size319973_18 | -
rxn15594_c0: R06185 | Phosphate + Dextrin -> Glucose-1-phosphate + Amylose | cytosol | 2.4.1.1 | scaffold10_size101087_6 or scaffold2_size492260_215 | -
rxn90024_c0: maltodextrin glucosidase | 3 H2O + Maltodextrin -> 4 D-Glucose | cytosol | 3.2.1.20 | scaffold2_size492260_214 | -

Genes: scaffold2_size492260_214, scaffold4_size319973_18, scaffold2_size492260_259, scaffold2_size492260_242, scaffold10_size101087_6, scaffold2_size492260_215, scaffold10_size101087_11, scaffold10_size101087_34, scaffold3_size318724_13